Phosphotransferase system (PTS) - Streptococcus dysgalactiae subsp. equisimilis GGS_124
KEGG pathway sds02060
Organism: Streptococcus dysgalactiae subsp. equisimilis GGS_124 (Prokaryotes > Bacteria > Bacilli > Streptococcus)
Genes are placed on KEGG's reference pathway by orthology. The organism may not use every step.
Class: Environmental Information Processing > Membrane transport

[Interactions and regulation (reference wiring, genes placed by orthology)]
* Key: -> activation, -| inhibition, => induced expression, =| repressed expression, --- binding, -+- dissociation, ..> indirect effect, -/- lost interaction, ... state change.
* pstI -> ptsH (phosphorylation)
* ptsH -> scrA; SDEG_0583 [bglF]/SDEG_1414 [bglF]; SDEG_2069 [treB]; the complex of SDEG_0174 [celB]/SDEG_1397 [celB] + SDEG_0173 [celA]/SDEG_1401 [celA] + SDEG_0172 [celC]/SDEG_1399 [celC]; the complex of ptsD/manN/SDEG_0682 [manZ] + manM/SDEG_0681 [manY] + manL/SDEG_0683 [manXa]/SDEG_1215 [manXa]; the complex of agaV + agaD + SDEG_0645 [agaW] + SDEG_0648 [agaF]; SDEG_0648 [agaF]; the complex of SDEG_0307 [gatB] + SDEG_0306 [gatC] + SDEG_0305 [gatA]; the complex of ulaA + SDEG_0255 [ulaC]/SDEG_2011 [ulaC] + SDEG_0256 [ulaB]/SDEG_2012 [ulaB]; the complex of ptsC + ptsB; the complex of SDEG_1765 [gatB] + SDEG_1764 [gatC] + SDEG_1766 [gatA] (phosphorylation)
* The complex of ptsD/manN/SDEG_0682 [manZ] + manM/SDEG_0681 [manY] + manL/SDEG_0683 [manXa]/SDEG_1215 [manXa] is linked to D-Mannose 6-phosphate (relation type not given)
* The complex of ptsC + ptsB is linked to Fructoselysine 6-phosphate/Glucoselysine-6-phosphate (relation type not given)
* SDEG_0583 [bglF]/SDEG_1414 [bglF] is linked to Arbutin 6-phosphate/Salicin 6-phosphate (relation type not given)
* scrA is linked to Sucrose 6-phosphate (relation type not given)
* SDEG_0648 [agaF] is linked to D-Galactosamine 6-phosphate (relation type not given)
* The complex of agaV + agaD + SDEG_0645 [agaW] + SDEG_0648 [agaF] is linked to N-Acetyl-D-galactosamine 6-phosphate (relation type not given)
* SDEG_2069 [treB] is linked to alpha,alpha'-Trehalose 6-phosphate (relation type not given)
* The complex of SDEG_0307 [gatB] + SDEG_0306 [gatC] + SDEG_0305 [gatA] is linked to Galactitol 1-phosphate (relation type not given)
* The complex of SDEG_1765 [gatB] + SDEG_1764 [gatC] + SDEG_1766 [gatA] is linked to D-Galactose 6-phosphate (relation type not given)
* The complex of ulaA + SDEG_0255 [ulaC]/SDEG_2011 [ulaC] + SDEG_0256 [ulaB]/SDEG_2012 [ulaB] is linked to L-Ascorbate 6-phosphate (relation type not given)
* The complex of SDEG_0174 [celB]/SDEG_1397 [celB] + SDEG_0173 [celA]/SDEG_1401 [celA] + SDEG_0172 [celC]/SDEG_1399 [celC] is linked to N,N'-Diacetylchitobiose 6'-phosphate/6-Phospho-beta-D-glucosyl-(1,4)-D-glucose (relation type not given)
* ptsH -> fruA (phosphorylation)
* D-Mannose is linked to the complex of ptsD/manN/SDEG_0682 [manZ] + manM/SDEG_0681 [manY] + manL/SDEG_0683 [manXa]/SDEG_1215 [manXa] (relation type not given)
* fruB is linked to beta-D-Fructose 1,6-bisphosphate (relation type not given)
* Fructoselysine/Glucoselysine is linked to the complex of ptsC + ptsB (relation type not given)
* Sucrose is linked to scrA (relation type not given)
* Arbutin/Salicin is linked to SDEG_0583 [bglF]/SDEG_1414 [bglF] (relation type not given)
* N-Acetyl-D-galactosamine is linked to the complex of agaV + agaD + SDEG_0645 [agaW] + SDEG_0648 [agaF] (relation type not given)
* D-Galactosamine is linked to SDEG_0648 [agaF] (relation type not given)
* alpha,alpha-Trehalose is linked to SDEG_2069 [treB] (relation type not given)
* Galactitol is linked to the complex of SDEG_0307 [gatB] + SDEG_0306 [gatC] + SDEG_0305 [gatA] (relation type not given)
* Ascorbate is linked to the complex of ulaA + SDEG_0255 [ulaC]/SDEG_2011 [ulaC] + SDEG_0256 [ulaB]/SDEG_2012 [ulaB] (relation type not given)
* D-Galactose is linked to the complex of SDEG_1765 [gatB] + SDEG_1764 [gatC] + SDEG_1766 [gatA] (relation type not given)
* Cellobiose/Chitobiose is linked to the complex of SDEG_0174 [celB]/SDEG_1397 [celB] + SDEG_0173 [celA]/SDEG_1401 [celA] + SDEG_0172 [celC]/SDEG_1399 [celC] (relation type not given)

[Genes]
* pstI (SDEG_1420): phosphoenolpyruvate-protein phosphotransferase [K08483; EC 2.7.3.9]
* ptsH (SDEG_1421): phosphocarrier protein [K02784]
* SDEG_0222: PTS system, glucose-specific IIABC component [K20108; EC 2.7.1.208]
* scrA (SDEG_1871): PTS system, sucrose-specific IIABC component [K02810; EC 2.7.1.211]
* SDEG_0583: PTS system [K02757; EC 2.7.1.-]
* SDEG_1414: PTS system, beta-glucoside-specific IIABC component [K02757; EC 2.7.1.-]
* SDEG_2069: PTS system, trehalose-specific IIBC component/PTS system, trehalose-specific IIA component [K02819; EC 2.7.1.201]
* SDEG_0172: PTS system, cellobiose-specific IIA component [K02759; EC 2.7.1.196, 2.7.1.205]
* SDEG_1399: phosphotransferase system PTS, lactose/cellobiose-specific IIA subunit [K02759; EC 2.7.1.196, 2.7.1.205]
* SDEG_0173: PTS system, cellobiose-specific IIB component [K02760; EC 2.7.1.196, 2.7.1.205]
* SDEG_1401: phosphotransferase system, lactose/cellobiose-specific IIB subunit [K02760; EC 2.7.1.196, 2.7.1.205]
* SDEG_0174: PTS system, cellobiose-specific IIC component [K02761]
* SDEG_1397: PTS system, lactose/cellobiose family IIC subunit [K02761]
* SDEG_0683: PTS system mannose/fructose EIIAB component [K02793; EC 2.7.1.191]
* SDEG_1215: PTS system, mannose/fructose family IIA component [K02793; EC 2.7.1.191]
* manL (SDEG_1806): PTS system, mannose-specific IIAB component [K02794; EC 2.7.1.191]
* SDEG_0681: PTS system mannose/fructose permease IIC component [K02795]
* manM (SDEG_1807): PTS system, mannose-specific IIC component [K02795]
* SDEG_0682: phosphotransferase system, mannose/fructose/N-acetylgalactosamine-specific component IID [K02796]
* ptsD (SDEG_1212): PTS system, mannose/fructose family IID component [K02796]
* manN (SDEG_1808): PTS system, mannose-specific IID component [K02796]
* ptsB (SDEG_1214): PTS system, mannose/fructose family IIB component [K19507; EC 2.7.1.-]
* ptsC (SDEG_1213): PTS system, mannose/fructose family IIC component [K19508]
* SDEG_0648: PTS system, N-acetylgalactosamine-specific IIA [K02744; EC 2.7.1.-]
* agaV (SDEG_0646): PTS system [K02745; EC 2.7.1.-]
* SDEG_0645: PTS system, N-acetylgalactosamine-specific IIC component [K02746]
* agaD (SDEG_0644): PTS system, N-acetylgalactosamine-specific IID component [K02747]
* SDEG_0305: putative PTS system, galactitol-specific IIA component [K02773; EC 2.7.1.200]
* SDEG_0307: putative PTS system, galactitol-specific IIB component [K02774; EC 2.7.1.200]
* SDEG_0306: PTS system, galactitol-specific IIC component [K02775]
* SDEG_1766: putative PTS system, enzyme IIA component [K20112; EC 2.7.1.204]
* SDEG_1765: PTS system, galactose-specific IIB component [K20113; EC 2.7.1.204]
* SDEG_1764: sugar phosphotransferase system (PTS), galactitol-specific family, IIC component [K20114]
* SDEG_0255: PTS system, mannitol (cryptic)-specific IIA component [K02821; EC 2.7.1.194]
* SDEG_2011: PTS system, 3-keto-L-gulonate specific IIA component [K02821; EC 2.7.1.194]
* SDEG_0256: PTS system, IIB component [K02822; EC 2.7.1.194]
* SDEG_2012: PTS system, 3-keto-L-gulonate specific IIB component [K02822; EC 2.7.1.194]
* ulaA (SDEG_0257): ascorbate-specific PTS system enzyme IIC [K03475]
* ulaA (SDEG_2013): ascorbate-specific PTS system enzyme IIC [K03475]
* fruA (SDEG_0813): PTS system, fructose-specific II ABC component [K02770; EC 2.7.1.202]
* fruB (SDEG_0812): 1-phosphofructokinase [K00882; EC 2.7.1.56]
